YL44 (AGStecher/OMM12-Resource): propanoyl CoA degradation I
Organism: Akkermansia muciniphila
4 reactions and 3 genes.

- L-methylmalonyl-CoA <=> Succinyl-CoA in the cytosol. (R)-Methylmalonyl-CoA CoA-carbonylmutase (EC 5.4.99.2), encoded by QQR34059_1 and QQR34060_1.
- ATP + H2CO3 + Propionyl-CoA => Phosphate + H+ + ADP + D-methylmalonyl-CoA in the cytosol. Propanoyl-CoA:carbon-dioxide ligase (ADP-forming) (EC 6.4.1.3), encoded by QQR32353_1.
- L-methylmalonyl-CoA <=> D-methylmalonyl-CoA in the cytosol. Methylmalonyl-CoA epimerase (EC 5.1.99.1), no gene assigned.
- 4 H+ + ATP + H2CO3 + Butyryl-CoA => Phosphate + ADP + Ethylmalonyl-CoA in the cytosol. butanoyl-CoA:carbon-dioxide ligase (ADP-forming) (EC 6.4.1.3), encoded by QQR32353_1.